1314.999 (emmamglass/Bacterial_Pathogens_GENRE_Database): Pantothenate and CoA biosynthesis
Organism: Streptococcus pyogenes
9 reactions and 7 genes.
The model file names no subsystems; reactions are grouped by the subsystem or pathway that their identifiers have in BiGG, VMH, KEGG or MetaCyc, so a group may be only a fragment of its pathway.
Gene identifiers with a prefix, such as spy:SPy_1233, appear to be sequence matches in KEGG and can belong to other species.

1. ATP:pantothenate 4'-phosphotransferase, EC 2.7.1.33, 2.7.1.34
   Pantetheine + ATP <-> Phosphopantetheine + ADP + H+  (cytosol)
   Genes: spy:SPy_1233

2. Pantetheine-Phosphate Adenylyltransferase, EC 2.7.7.3
   ATP + Phosphopantetheine -> PPi + Dephospho-CoA  (cytosol)
   Genes: spy:SPy_1537

3. Dephospho-Coa Kinase, EC 2.7.1.24
   ATP + Dephospho-CoA -> ADP + CoA + H+  (cytosol)
   Genes: stg:MGAS15252_0438

4. ATP:pantothenate 4'-phosphotransferase, EC 2.7.1.33
   PAN + ATP <-> 4-phosphopantothenate + ADP + H+  (cytosol)
   Genes: spy:SPy_1233

5. (R)-4'-Phosphopantothenate:L-Cysteine Ligase, EC 6.3.2.5
   4-phosphopantothenate + CTP + L-Cysteine -> PPi + CMP + 2 H+ + (R)-4'-Phosphopantothenoyl-L-cysteine  (cytosol)
   Genes: spz:M5005_Spy0935

6. ATP:pantothenate 4'-phosphotransferase, EC 2.7.1.33
   N-Pantothenoylcysteine + ATP <-> (R)-4'-Phosphopantothenoyl-L-cysteine + ADP + H+  (cytosol)
   Genes: spy:SPy_1233

7. N-[(R)-4'-Phosphopantothenoyl]-L-cysteine carboxy-lyase, EC 4.1.1.36
   (R)-4'-Phosphopantothenoyl-L-cysteine + H+ -> CO2 + Phosphopantetheine  (cytosol)
   Genes: spg:SpyM3_0862

8. (R)-Pantoate:NADP+ 2-oxidoreductase, EC 1.1.1.169
   Pantoate + NADP <-> 2-Dehydropantoate + NADPH + H+  (cytosol)
   Genes: spy:SPy_0852

9. CoA:apo-[acyl-carrier-protein] pantetheinephosphotransferase, EC 2.7.8.-, 2.7.8.7
   apo-ACP + CoA <-> Adenosine 3-5-bisphosphate + ACP  (cytosol)
   Genes: spm:spyM18_1872